One subsystem of EMBL GEMs Enterobacter hormaechei subsp steigerwaltii DSM 16691, a genome-scale metabolic model of Enterobacter hormaechei subsp steigerwaltii DSM 16691: 8 reactions and 6 genes.
The model file names no subsystems; reactions are grouped by the subsystem or pathway that their identifiers have in BiGG, VMH, KEGG or MetaCyc, so a group may be only a fragment of its pathway.

1. 4-(2-Aminoethyl)-1,2-benzenediol:oxygen oxidoreductase(deaminating)(flavin-containing), EC 1.4.99.4
   Dopamine + H2O + O2 => 3,4-Dihydroxyphenylacetaldehyde + Hydrogen peroxide + Ammonium  (periplasm)
   Genes: WP_058686975.1

2. Carbamate kinase, EC 2.7.2.2
   ATP + CO2 + Ammonium <=> ADP + Carbamoyl phosphate + 2 H+  (cytosol)
   Genes: WP_017382762.1 or WP_033487900.1

3. Cyanate aminohydrolase, EC 4.2.1.104
   Cyanate + 3 H+ + Bicarbonate => 2 CO2 + Ammonium  (cytosol)

4. NADH:flavorubredoxin oxidoreductase, EC 1.7.1.14
   H+ + NADH + 2 Nitric oxide => H2O + Nitrous oxide + NAD+  (cytosol)
   Genes: WP_015571680.1 and WP_017692783.1

5. Nitric oxide dioxygenase, EC 1.14.12.17
   NADH + 2 Nitric oxide + 2 O2 => H+ + NAD+ + 2 Nitrate  (cytosol)
   Genes: WP_017383546.1

6. Nitric oxide dioxygenase, EC 1.14.12.17
   NADPH + 2 Nitric oxide + 2 O2 => H+ + NADP+ + 2 Nitrate  (cytosol)
   Genes: WP_017383546.1

7. Phenethylamine oxidase, EC 1.4.3.6
   H2O + O2 + Phenethylamine => Hydrogen peroxide + Ammonium + Phenylacetaldehyde  (periplasm)
   Genes: WP_058686975.1

8. Tyramine:oxygen oxidoreductase(deaminating)(flavin-containing) (periplasm), EC 1.4.99.4
   H2O + O2 + Tyramine => 4-Hydroxyphenylacetaldehyde + Hydrogen peroxide + Ammonium  (periplasm)
   Genes: WP_058686975.1

Genes: WP_058686975.1, WP_017382762.1, WP_033487900.1, WP_015571680.1, WP_017692783.1, WP_017383546.1

Subsystem: Nitrogen metabolism